AGORA2 Streptococcus intermedius BA1: CoA synthesis
Organism: Streptococcus intermedius BA1
12 reactions and 11 genes.

1. acyl-carrier protein synthase, EC 2.7.8.7
   apoprotein + Coenzyme A → acyl carrier protein + proton + adenosine 3,5-bismonophosphate(4-)  (cytosol)
   Genes: D593_RS07275 or (WP_009568508.1 or D593_RS03830)

2. ATP:Pantothenate 4-Phosphotransferase, EC 2.7.1.33
   ATP + pantetheine ⇌ ADP + proton + Pantetheine 4-phosphate  (cytosol)
   Genes: 1248420.3.821_7.peg

3. Phosphopantetheine Adenylyltransferase (Ec 2.7.7.3)
   ATP + proton + Pantetheine 4-phosphate → Dephospho-CoA + Diphosphate  (cytosol)
   Genes: 1248420.3.423_15.peg

4. Dephospho Coenzyme A Kinase, EC 2.7.1.24
   ATP + Dephospho-CoA → ADP + Coenzyme A + proton  (cytosol)
   Genes: 1248420.3.968_12.peg

5. 2 dehydropantoate formaldehyde lyase 3 methyl 2 oxobutanoate forming
   2-Dehydropantoate ⇌ 3-methyl-2-oxobutanoate + formaldehyde  (cytosol)
   Genes: D593_RS00190

6. 3-methyl-2-oxobutanoate hydroxymethyltransferase, EC 2.1.2.11
   3-methyl-2-oxobutanoate + Water + 5,10-Methylenetetrahydrofolate → 2-Dehydropantoate + 5,6,7,8-Tetrahydrofolate  (cytosol)
   Genes: D593_RS00190

7. 2-dehydropantoate 2-reductase, EC 1.1.1.169
   2-Dehydropantoate + proton + Nicotinamide adenine dinucleotide phosphate - reduced → Nicotinamide adenine dinucleotide phosphate + (R)-Pantoate  (cytosol)
   Genes: 1248420.3.942.peg

8. pantothenate synthase, EC 6.3.2.1
   beta-alanine + ATP + (R)-Pantoate → AMP + proton + (R)-Pantothenate + Diphosphate  (cytosol)

9. Pantothenate Kinase, EC 2.7.1.33
   ATP + (R)-Pantothenate → D-4-Phosphopantothenate + ADP + proton  (cytosol)
   Genes: 1248420.3.821_7.peg

10. Phosphopantothenate-Cysteine Ligase, EC 6.3.2.-, 6.3.2.5
   D-4-Phosphopantothenate + ATP + L-cysteine → N-((R)-4-Phosphopantothenoyl)-L-cysteine + AMP + proton + Diphosphate  (cytosol)
   Genes: D593_RS05630

11. Phosphopantothenoylcysteine Decarboxylase, EC 4.1.1.36
   N-((R)-4-Phosphopantothenoyl)-L-cysteine + proton → Carbon dioxide + Pantetheine 4-phosphate  (cytosol)
   Genes: 1248420.3.1127.peg

12. (R)-4-Phosphopantothenate:L-Cysteine Ligase Ec:6.3.2.5
   D-4-Phosphopantothenate + CTP + L-cysteine → N-((R)-4-Phosphopantothenoyl)-L-cysteine + CMP + proton + Diphosphate  (cytosol)
   Genes: 1248420.3.1126.peg

Genes: D593_RS00190, D593_RS07275, WP_009568508.1, D593_RS03830, 1248420.3.968_12.peg, 1248420.3.942.peg, 1248420.3.821_7.peg, 1248420.3.1127.peg, D593_RS05630, 1248420.3.423_15.peg, 1248420.3.1126.peg